Pathway: Two-component system - Mycoplasma mycoides subsp. mycoides SC PG1
KEGG pathway mmy02020
Organism: Mycoplasma mycoides subsp. mycoides SC PG1 (Prokaryotes > Bacteria > Mycoplasmatota > Mycoplasma)
Genes are placed on KEGG's reference pathway by orthology. The organism may not use every step.
Class: Environmental Information Processing > Signal transduction

Genes:
* pstS (MSC_0485): Phosphate ABC transporter, substrate-binding component [K02040]
* dnaA (MSC_0001): Chromosomal replication initiator protein DnaA [K02313]
